Pathway: Metabolic pathways - Auricularia subglabra (part 1 of 9)
KEGG pathway adl01100
Organism: Auricularia subglabra (Eukaryotes > Fungi > Basidiomycetes > Agaricomycetes)
Projected from a reference pathway through KEGG orthologs, so not all of it need apply to this organism.
Class: Pathway map

[Fatty acid biosynthesis, elongation (module M00083, complete in this genome)]
1. Acetyl-[acyl-carrier protein] + Malonyl-[acyl-carrier protein] <=> Acetoacetyl-[acp]. Acetyl-[acyl-carrier protein] + Malonyl-[acyl-carrier protein] <=> Acetoacetyl-[acp] + CO2 + Acyl-carrier protein (R04355, EC 2.3.1.86). Catalysed by fatty acid synthase subunit alpha, fungi type: AURDEDRAFT_112733.
2. Acetoacetyl-[acp] <=> (3R)-3-Hydroxybutanoyl-[acyl-carrier protein]. (3R)-3-Hydroxybutanoyl-[acyl-carrier protein] + NADP+ <=> Acetoacetyl-[acp] + NADPH + H+ (R04533, EC 1.1.1.100, 2.3.1.86). Catalysed by 3-oxoacyl-[acyl-carrier protein] reductase: AURDEDRAFT_170624; fatty acid synthase subunit alpha, fungi type: AURDEDRAFT_112733.
3. (3R)-3-Hydroxybutanoyl-[acyl-carrier protein] <=> But-2-enoyl-[acyl-carrier protein]. (3R)-3-Hydroxybutanoyl-[acyl-carrier protein] <=> But-2-enoyl-[acyl-carrier protein] + H2O (R04428, EC 2.3.1.86). Catalysed by fatty acid synthase subunit beta, fungi type: AURDEDRAFT_112733.
4. But-2-enoyl-[acyl-carrier protein] <=> Butyryl-[acp]. Butyryl-[acp] + NADP+ <=> But-2-enoyl-[acyl-carrier protein] + NADPH + H+ (R04430, EC 2.3.1.86). Catalysed by fatty acid synthase subunit beta, fungi type: AURDEDRAFT_112733.
5. Butyryl-[acp] + Malonyl-[acyl-carrier protein] <=> 3-Oxohexanoyl-[acp]. Butyryl-[acp] + Malonyl-[acyl-carrier protein] <=> 3-Oxohexanoyl-[acp] + CO2 + Acyl-carrier protein (R04952, EC 2.3.1.86). Catalysed by fatty acid synthase subunit alpha, fungi type: AURDEDRAFT_112733.
6. 3-Oxohexanoyl-[acp] <=> (3R)-3-Hydroxyhexanoyl-[acyl-carrier protein]. (3R)-3-Hydroxyhexanoyl-[acyl-carrier protein] + NADP+ <=> 3-Oxohexanoyl-[acp] + NADPH + H+ (R04953, EC 1.1.1.100, 2.3.1.86). Catalysed by 3-oxoacyl-[acyl-carrier protein] reductase: AURDEDRAFT_170624; fatty acid synthase subunit alpha, fungi type: AURDEDRAFT_112733.
7. (3R)-3-Hydroxyhexanoyl-[acyl-carrier protein] <=> trans-Hex-2-enoyl-[acp]. (3R)-3-Hydroxyhexanoyl-[acyl-carrier protein] <=> trans-Hex-2-enoyl-[acp] + H2O (R04954, EC 2.3.1.86). Catalysed by fatty acid synthase subunit beta, fungi type: AURDEDRAFT_112733.
8. trans-Hex-2-enoyl-[acp] <=> Hexanoyl-[acp]. Hexanoyl-[acp] + NADP+ <=> trans-Hex-2-enoyl-[acp] + NADPH + H+ (R04956, EC 2.3.1.86). Catalysed by fatty acid synthase subunit beta, fungi type: AURDEDRAFT_112733.
9. Hexanoyl-[acp] + Malonyl-[acyl-carrier protein] <=> 3-Oxooctanoyl-[acp]. Hexanoyl-[acp] + Malonyl-[acyl-carrier protein] <=> 3-Oxooctanoyl-[acp] + CO2 + Acyl-carrier protein (R04957, EC 2.3.1.86). Catalysed by fatty acid synthase subunit alpha, fungi type: AURDEDRAFT_112733.
10. 3-Oxooctanoyl-[acp] <=> (3R)-3-Hydroxyoctanoyl-[acyl-carrier protein]. (3R)-3-Hydroxyoctanoyl-[acyl-carrier protein] + NADP+ <=> 3-Oxooctanoyl-[acp] + NADPH + H+ (R04536, EC 1.1.1.100, 2.3.1.86). Catalysed by 3-oxoacyl-[acyl-carrier protein] reductase: AURDEDRAFT_170624; fatty acid synthase subunit alpha, fungi type: AURDEDRAFT_112733.
11. (3R)-3-Hydroxyoctanoyl-[acyl-carrier protein] <=> trans-Oct-2-enoyl-[acp]. (3R)-3-Hydroxyoctanoyl-[acyl-carrier protein] <=> trans-Oct-2-enoyl-[acp] + H2O (R04537, EC 2.3.1.86). Catalysed by fatty acid synthase subunit beta, fungi type: AURDEDRAFT_112733.
12. trans-Oct-2-enoyl-[acp] <=> Octanoyl-[acp]. Octanoyl-[acp] + NADP+ <=> trans-Oct-2-enoyl-[acp] + NADPH + H+ (R04959, EC 2.3.1.86). Catalysed by fatty acid synthase subunit beta, fungi type: AURDEDRAFT_112733.
13. Octanoyl-[acp] + Malonyl-[acyl-carrier protein] <=> 3-Oxodecanoyl-[acp]. Octanoyl-[acp] + Malonyl-[acyl-carrier protein] <=> 3-Oxodecanoyl-[acp] + CO2 + Acyl-carrier protein (R04960, EC 2.3.1.86). Catalysed by fatty acid synthase subunit alpha, fungi type: AURDEDRAFT_112733.
14. 3-Oxodecanoyl-[acp] <=> (3R)-3-Hydroxydecanoyl-[acyl-carrier protein]. (3R)-3-Hydroxydecanoyl-[acyl-carrier protein] + NADP+ <=> 3-Oxodecanoyl-[acp] + NADPH (R04534, EC 1.1.1.100, 2.3.1.86). Catalysed by 3-oxoacyl-[acyl-carrier protein] reductase: AURDEDRAFT_170624; fatty acid synthase subunit alpha, fungi type: AURDEDRAFT_112733.
15. (3R)-3-Hydroxydecanoyl-[acyl-carrier protein] <=> trans-Dec-2-enoyl-[acp]. (3R)-3-Hydroxydecanoyl-[acyl-carrier protein] <=> trans-Dec-2-enoyl-[acp] + H2O (R04535, EC 2.3.1.86). Catalysed by fatty acid synthase subunit beta, fungi type: AURDEDRAFT_112733.
16. trans-Dec-2-enoyl-[acp] <=> Decanoyl-[acp]. Decanoyl-[acp] + NADP+ <=> trans-Dec-2-enoyl-[acp] + NADPH + H+ (R04962, EC 2.3.1.86). Catalysed by fatty acid synthase subunit beta, fungi type: AURDEDRAFT_112733.
17. Decanoyl-[acp] + Malonyl-[acyl-carrier protein] <=> 3-Oxododecanoyl-[acp]. Decanoyl-[acp] + Malonyl-[acyl-carrier protein] <=> 3-Oxododecanoyl-[acp] + CO2 + Acyl-carrier protein (R04963, EC 2.3.1.86). Catalysed by fatty acid synthase subunit alpha, fungi type: AURDEDRAFT_112733.
18. 3-Oxododecanoyl-[acp] <=> (3R)-3-Hydroxydodecanoyl-[acyl-carrier protein]. (3R)-3-Hydroxydodecanoyl-[acyl-carrier protein] + NADP+ <=> 3-Oxododecanoyl-[acp] + NADPH + H+ (R04964, EC 1.1.1.100, 2.3.1.86). Catalysed by 3-oxoacyl-[acyl-carrier protein] reductase: AURDEDRAFT_170624; fatty acid synthase subunit alpha, fungi type: AURDEDRAFT_112733.
19. (3R)-3-Hydroxydodecanoyl-[acyl-carrier protein] <=> trans-Dodec-2-enoyl-[acp]. (3R)-3-Hydroxydodecanoyl-[acyl-carrier protein] <=> trans-Dodec-2-enoyl-[acp] + H2O (R04965, EC 2.3.1.86). Catalysed by fatty acid synthase subunit beta, fungi type: AURDEDRAFT_112733.
20. trans-Dodec-2-enoyl-[acp] <=> Dodecanoyl-[acyl-carrier protein]. Dodecanoyl-[acyl-carrier protein] + NADP+ <=> trans-Dodec-2-enoyl-[acp] + NADPH + H+ (R04725, EC 2.3.1.86). Catalysed by fatty acid synthase subunit beta, fungi type: AURDEDRAFT_112733.
21. Dodecanoyl-[acyl-carrier protein] + Malonyl-[acyl-carrier protein] <=> 3-Oxotetradecanoyl-[acp]. Dodecanoyl-[acyl-carrier protein] + Malonyl-[acyl-carrier protein] <=> 3-Oxotetradecanoyl-[acp] + CO2 + Acyl-carrier protein (R04726, EC 2.3.1.86). Catalysed by fatty acid synthase subunit alpha, fungi type: AURDEDRAFT_112733.
22. 3-Oxotetradecanoyl-[acp] <=> (3R)-3-Hydroxytetradecanoyl-[acyl-carrier protein]. (3R)-3-Hydroxytetradecanoyl-[acyl-carrier protein] + NADP+ <=> 3-Oxotetradecanoyl-[acp] + NADPH + H+ (R04566, EC 1.1.1.100, 2.3.1.86). Catalysed by 3-oxoacyl-[acyl-carrier protein] reductase: AURDEDRAFT_170624; fatty acid synthase subunit alpha, fungi type: AURDEDRAFT_112733.
23. (3R)-3-Hydroxytetradecanoyl-[acyl-carrier protein] <=> trans-Tetradec-2-enoyl-[acp]. (3R)-3-Hydroxytetradecanoyl-[acyl-carrier protein] <=> trans-Tetradec-2-enoyl-[acp] + H2O (R04568, EC 2.3.1.86). Catalysed by fatty acid synthase subunit beta, fungi type: AURDEDRAFT_112733.
24. trans-Tetradec-2-enoyl-[acp] <=> Tetradecanoyl-[acp]. Tetradecanoyl-[acp] + NADP+ <=> trans-Tetradec-2-enoyl-[acp] + NADPH + H+ (R04967, EC 2.3.1.86). Catalysed by fatty acid synthase subunit beta, fungi type: AURDEDRAFT_112733.
25. Tetradecanoyl-[acp] + Malonyl-[acyl-carrier protein] <=> 3-Oxohexadecanoyl-[acp]. Tetradecanoyl-[acp] + Malonyl-[acyl-carrier protein] <=> 3-Oxohexadecanoyl-[acp] + CO2 + Acyl-carrier protein (R04968, EC 2.3.1.86). Catalysed by fatty acid synthase subunit alpha, fungi type: AURDEDRAFT_112733.
26. 3-Oxohexadecanoyl-[acp] <=> (3R)-3-Hydroxypalmitoyl-[acyl-carrier protein]. (3R)-3-Hydroxypalmitoyl-[acyl-carrier protein] + NADP+ <=> 3-Oxohexadecanoyl-[acp] + NADPH + H+ (R04543, EC 1.1.1.100, 2.3.1.86). Catalysed by 3-oxoacyl-[acyl-carrier protein] reductase: AURDEDRAFT_170624; fatty acid synthase subunit alpha, fungi type: AURDEDRAFT_112733.
27. (3R)-3-Hydroxypalmitoyl-[acyl-carrier protein] <=> trans-Hexadec-2-enoyl-[acp]. (3R)-3-Hydroxypalmitoyl-[acyl-carrier protein] <=> trans-Hexadec-2-enoyl-[acp] + H2O (R04544, EC 2.3.1.86). Catalysed by fatty acid synthase subunit beta, fungi type: AURDEDRAFT_112733.
28. trans-Hexadec-2-enoyl-[acp] <=> Hexadecanoyl-[acp]. Hexadecanoyl-[acp] + NADP+ <=> trans-Hexadec-2-enoyl-[acp] + NADPH + H+ (R04970, EC 2.3.1.86). Catalysed by fatty acid synthase subunit beta, fungi type: AURDEDRAFT_112733.

[N-glycan precursor biosynthesis (module M00055, complete in this genome)]
1. Dolichyl phosphate <=> N-Acetyl-D-glucosaminyldiphosphodolichol. UDP-N-acetyl-alpha-D-glucosamine + Dolichyl phosphate <=> UMP + N-Acetyl-D-glucosaminyldiphosphodolichol (R05969, EC 2.7.8.15). Catalysed by UDP-N-acetylglucosamine--dolichyl-phosphate N-acetylglucosaminephosphotransferase: AURDEDRAFT_107153.
2. N-Acetyl-D-glucosaminyldiphosphodolichol <=> N,N'-Chitobiosyldiphosphodolichol. UDP-N-acetyl-D-glucosamine + N-Acetyl-D-glucosaminyldiphosphodolichol <=> UDP + N,N'-Chitobiosyldiphosphodolichol (R05970, EC 2.4.1.141). Catalysed by beta-1,4-N-acetylglucosaminyltransferase: AURDEDRAFT_54421; beta-1,4-N-acetylglucosaminyltransferase: AURDEDRAFT_114716.
3. N,N'-Chitobiosyldiphosphodolichol <=> (GlcNAc)2 (Man)1 (PP-Dol)1. GDP-D-mannose + N,N'-Chitobiosyldiphosphodolichol <=> GDP + G00003 (R05972, EC 2.4.1.142). Catalysed by beta-1,4-mannosyltransferase: AURDEDRAFT_77986.
4. (GlcNAc)2 (Man)1 (PP-Dol)1 <=> (GlcNAc)2 (Man)2 (PP-Dol)1. GDP-D-mannose + G00003 <=> GDP + G00004 (R05973, EC 2.4.1.132). Catalysed by alpha-1,3/alpha-1,6-mannosyltransferase: AURDEDRAFT_80935.
5. (GlcNAc)2 (Man)2 (PP-Dol)1 <=> (GlcNAc)2 (Man)3 (PP-Dol)1. GDP-D-mannose + G00004 <=> GDP + G00005 (R06238, EC 2.4.1.257). Catalysed by alpha-1,3/alpha-1,6-mannosyltransferase: AURDEDRAFT_80935.
6. (GlcNAc)2 (Man)3 (PP-Dol)1 <=> (GlcNAc)2 (Man)4 (PP-Dol)1. G00005 + GDP-D-mannose <=> G10526 + GDP (R06127, EC 2.4.1.131). Catalysed by alpha-1,2-mannosyltransferase: AURDEDRAFT_111964.
7. (GlcNAc)2 (Man)4 (PP-Dol)1 <=> (GlcNAc)2 (Man)5 (PP-Dol)1. G10526 + GDP-D-mannose <=> G00006 + GDP (R06128, EC 2.4.1.131). Catalysed by alpha-1,2-mannosyltransferase: AURDEDRAFT_111964.
8. (GlcNAc)2 (Man)5 (PP-Dol)1 <=> (GlcNAc)2 (Man)6 (PP-Dol)1. Dolichyl phosphate D-mannose + G00006 <=> Dolichyl phosphate + G10595 (R06258, EC 2.4.1.258). Catalysed by alpha-1,3-mannosyltransferase: AURDEDRAFT_81645.
9. (GlcNAc)2 (Man)6 (PP-Dol)1 <=> (GlcNAc)2 (Man)7 (PP-Dol)1. Dolichyl phosphate D-mannose + G10595 <=> Dolichyl phosphate + G10596 (R06259, EC 2.4.1.259). Catalysed by alpha-1,2-mannosyltransferase: AURDEDRAFT_156353.
10. (GlcNAc)2 (Man)7 (PP-Dol)1 <=> (GlcNAc)2 (Man)8 (PP-Dol)1. Dolichyl phosphate D-mannose + G10596 <=> Dolichyl phosphate + G10597 (R06260, EC 2.4.1.260). Catalysed by alpha-1,6-mannosyltransferase: AURDEDRAFT_143051.
11. (GlcNAc)2 (Man)8 (PP-Dol)1 <=> (GlcNAc)2 (Man)9 (PP-Dol)1. Dolichyl phosphate D-mannose + G10597 <=> Dolichyl phosphate + G00007 (R06261, EC 2.4.1.261). Catalysed by alpha-1,2-mannosyltransferase: AURDEDRAFT_156353.
12. From the substrate of step 1: Dolichyl phosphate <=> Dolichyl beta-D-glucosyl phosphate. UDP-glucose + Dolichyl phosphate <=> UDP + Dolichyl beta-D-glucosyl phosphate (R01005, EC 2.4.1.117). Catalysed by dolichyl-phosphate beta-glucosyltransferase: AURDEDRAFT_144248.
13. Dolichyl beta-D-glucosyl phosphate + (GlcNAc)2 (Man)9 (PP-Dol)1 <=> (Glc)1 (GlcNAc)2 (Man)9 (PP-Dol)1. Dolichyl D-glucosyl phosphate + G00007 <=> Dolichyl phosphate + G10598 (R06262, EC 2.4.1.267). Catalysed by alpha-1,3-glucosyltransferase: AURDEDRAFT_99917.
14. (Glc)1 (GlcNAc)2 (Man)9 (PP-Dol)1 <=> (Glc)2 (GlcNAc)2 (Man)9 (PP-Dol)1. Dolichyl D-glucosyl phosphate + G10598 <=> Dolichyl phosphate + G10599 (R06263, EC 2.4.1.265). Catalysed by alpha-1,3-glucosyltransferase: AURDEDRAFT_60704.
15. (Glc)2 (GlcNAc)2 (Man)9 (PP-Dol)1 <=> (Glc)3 (GlcNAc)2 (Man)9 (PP-Dol)1. Dolichyl D-glucosyl phosphate + G10599 <=> Dolichyl phosphate + G00008 (R06264, EC 2.4.1.256). Catalysed by alpha-1,2-glucosyltransferase: AURDEDRAFT_78871.

[Citrate cycle (TCA cycle, Krebs cycle) (module M00009, complete in this genome)]
1. Acetyl-CoA + Oxaloacetate <=> Citrate. Citrate + CoA <=> Acetyl-CoA + H2O + Oxaloacetate (R00351, EC 2.3.3.1, 2.3.3.5). Catalysed by citrate synthase: AURDEDRAFT_110786, AURDEDRAFT_112753, AURDEDRAFT_116705, AURDEDRAFT_88022.
2. Citrate <=> Isocitrate. Citrate <=> cis-Aconitate + H2O (R01325, EC 4.2.1.3). Catalysed by aconitate hydratase: AURDEDRAFT_114473. Then: Isocitrate <=> cis-Aconitate + H2O (R01900, EC 4.2.1.3). Catalysed by aconitate hydratase: AURDEDRAFT_114473. Alternatively: Citrate <=> Isocitrate (R01324, EC 4.2.1.3). Catalysed by aconitate hydratase: AURDEDRAFT_114473.
3. Isocitrate <=> 2-Oxoglutarate. Isocitrate + NADP+ <=> Oxalosuccinate + NADPH + H+ (R01899, EC 1.1.1.42). Catalysed by isocitrate dehydrogenase: AURDEDRAFT_189035. Then: Oxalosuccinate <=> 2-Oxoglutarate + CO2 (R00268, EC 1.1.1.42). Catalysed by isocitrate dehydrogenase: AURDEDRAFT_189035. Alternatively: Isocitrate + NADP+ <=> 2-Oxoglutarate + CO2 + NADPH + H+ (R00267, EC 1.1.1.42). Catalysed by isocitrate dehydrogenase: AURDEDRAFT_189035. Alternatively: Isocitrate + NAD+ <=> 2-Oxoglutarate + CO2 + NADH + H+ (R00709, EC 1.1.1.41). Catalysed by isocitrate dehydrogenase (NAD+): AURDEDRAFT_133307.
4. 2-Oxoglutarate + Enzyme N6-(lipoyl)lysine => [Dihydrolipoyllysine-residue succinyltransferase] S-succinyldihydrolipoyllysine. 2-Oxoglutarate + Thiamin diphosphate <=> 3-Carboxy-1-hydroxypropyl-ThPP + CO2 (R00621, EC 1.2.4.2). Catalysed by 2-oxoglutarate dehydrogenase E1 component: AURDEDRAFT_182254. Then: 3-Carboxy-1-hydroxypropyl-ThPP + Enzyme N6-(lipoyl)lysine <=> [Dihydrolipoyllysine-residue succinyltransferase] S-succinyldihydrolipoyllysine + Thiamin diphosphate (R03316, EC 1.2.4.2). Catalysed by 2-oxoglutarate dehydrogenase E1 component: AURDEDRAFT_182254. Alternatively: 2-Oxoglutarate + Enzyme N6-(lipoyl)lysine <=> [Dihydrolipoyllysine-residue succinyltransferase] S-succinyldihydrolipoyllysine + CO2 (R01700, EC 1.2.4.2). Catalysed by 2-oxoglutarate dehydrogenase E1 component: AURDEDRAFT_182254.
5. [Dihydrolipoyllysine-residue succinyltransferase] S-succinyldihydrolipoyllysine => Succinyl-CoA + Enzyme N6-(dihydrolipoyl)lysine. Succinyl-CoA + Enzyme N6-(dihydrolipoyl)lysine <=> CoA + [Dihydrolipoyllysine-residue succinyltransferase] S-succinyldihydrolipoyllysine (R02570, EC 2.3.1.61). Catalysed by 2-oxoglutarate dehydrogenase E2 component (dihydrolipoamide succinyltransferase): AURDEDRAFT_112937.
6. Enzyme N6-(dihydrolipoyl)lysine <=> Enzyme N6-(lipoyl)lysine. Enzyme N6-(dihydrolipoyl)lysine + NAD+ <=> Enzyme N6-(lipoyl)lysine + NADH + H+ (R07618, EC 1.8.1.4). Catalysed by dihydrolipoyl dehydrogenase: AURDEDRAFT_109677.
7. Succinyl-CoA <=> Succinate. GTP + Succinate + CoA <=> GDP + Orthophosphate + Succinyl-CoA (R00432, EC 6.2.1.4). Catalysed by succinyl-CoA synthetase alpha subunit: AURDEDRAFT_109719; succinyl-CoA synthetase beta subunit: AURDEDRAFT_109786. Alternatively: ITP + Succinate + CoA <=> IDP + Orthophosphate + Succinyl-CoA (R00727, EC 6.2.1.4). Catalysed by succinyl-CoA synthetase alpha subunit: AURDEDRAFT_109719; succinyl-CoA synthetase beta subunit: AURDEDRAFT_109786.
8. Succinate <=> Fumarate. Quinone + Succinate <=> Hydroquinone + Fumarate (R02164, EC 1.3.5.1). Catalysed by succinate dehydrogenase (ubiquinone) flavoprotein subunit: AURDEDRAFT_111947; succinate dehydrogenase (ubiquinone) iron-sulfur subunit: AURDEDRAFT_115303; succinate dehydrogenase (ubiquinone) cytochrome b560 subunit: AURDEDRAFT_112784; succinate dehydrogenase (ubiquinone) membrane anchor subunit: AURDEDRAFT_114629, AURDEDRAFT_115600.
9. Fumarate <=> (S)-Malate. (S)-Malate <=> Fumarate + H2O (R01082, EC 4.2.1.2). Catalysed by fumarate hydratase, class II: AURDEDRAFT_111598.
10. (S)-Malate <=> Oxaloacetate. (S)-Malate + NAD+ <=> Oxaloacetate + NADH + H+ (R00342, EC 1.1.1.37). Catalysed by malate dehydrogenase: AURDEDRAFT_117202, AURDEDRAFT_174727.

[Valine/isoleucine biosynthesis, pyruvate => valine / 2-oxobutanoate => isoleucine (module M00019, complete in this genome)]
1. Pyruvate <=> (S)-2-Acetolactate. (S)-2-Acetolactate + CO2 <=> 2 Pyruvate (R00226, EC 2.2.1.6). Catalysed by acetolactate synthase I/II/III large subunit: AURDEDRAFT_110911; acetolactate synthase I/III small subunit: AURDEDRAFT_111206.
2. (S)-2-Acetolactate <=> 3-Hydroxy-3-methyl-2-oxobutanoic acid (R05071, EC 1.1.1.86). Catalysed by ketol-acid reductoisomerase: AURDEDRAFT_112464.
3. 3-Hydroxy-3-methyl-2-oxobutanoic acid => (R)-2,3-Dihydroxy-3-methylbutanoate. (R)-2,3-Dihydroxy-3-methylbutanoate + NADP+ <=> 3-Hydroxy-3-methyl-2-oxobutanoic acid + NADPH + H+ (R04440, EC 1.1.1.86). Catalysed by ketol-acid reductoisomerase: AURDEDRAFT_112464.
* Alternative to steps 2-3: (S)-2-Acetolactate => (R)-2,3-Dihydroxy-3-methylbutanoate. (R)-2,3-Dihydroxy-3-methylbutanoate + NADP+ <=> (S)-2-Acetolactate + NADPH + H+ (R04439, EC 1.1.1.86). Catalysed by ketol-acid reductoisomerase: AURDEDRAFT_112464.
4. (R)-2,3-Dihydroxy-3-methylbutanoate <=> 3-Methyl-2-oxobutanoic acid. (R)-2,3-Dihydroxy-3-methylbutanoate <=> 3-Methyl-2-oxobutanoic acid + H2O (R04441, EC 4.2.1.9). Catalysed by dihydroxy-acid dehydratase: AURDEDRAFT_111137, AURDEDRAFT_83933.
5. 3-Methyl-2-oxobutanoic acid <=> L-Valine. L-Valine + 2-Oxoglutarate <=> 3-Methyl-2-oxobutanoic acid + L-Glutamate (R01214, EC 2.6.1.42). Catalysed by branched-chain amino acid aminotransferase: AURDEDRAFT_141048, AURDEDRAFT_182114.
6. New starting compound: 2-Oxobutanoate <=> (S)-2-Aceto-2-hydroxybutanoate. Pyruvate + 2-Oxobutanoate <=> (S)-2-Aceto-2-hydroxybutanoate + CO2 (R08648, EC 2.2.1.6). Catalysed by acetolactate synthase I/II/III large subunit: AURDEDRAFT_110911; acetolactate synthase I/III small subunit: AURDEDRAFT_111206.
7. (S)-2-Aceto-2-hydroxybutanoate <=> (R)-3-Hydroxy-3-methyl-2-oxopentanoate (R05069, EC 1.1.1.86). Catalysed by ketol-acid reductoisomerase: AURDEDRAFT_112464.
8. (R)-3-Hydroxy-3-methyl-2-oxopentanoate => (R)-2,3-Dihydroxy-3-methylpentanoate. (R)-2,3-Dihydroxy-3-methylpentanoate + NADP+ <=> (R)-3-Hydroxy-3-methyl-2-oxopentanoate + NADPH + H+ (R05068, EC 1.1.1.86). Catalysed by ketol-acid reductoisomerase: AURDEDRAFT_112464.
9. (R)-2,3-Dihydroxy-3-methylpentanoate <=> (S)-3-Methyl-2-oxopentanoic acid. (R)-2,3-Dihydroxy-3-methylpentanoate <=> (S)-3-Methyl-2-oxopentanoic acid + H2O (R05070, EC 4.2.1.9). Catalysed by dihydroxy-acid dehydratase: AURDEDRAFT_111137, AURDEDRAFT_83933.
10. (S)-3-Methyl-2-oxopentanoic acid <=> L-Isoleucine. L-Isoleucine + 2-Oxoglutarate <=> (S)-3-Methyl-2-oxopentanoic acid + L-Glutamate (R02199, EC 2.6.1.42). Catalysed by branched-chain amino acid aminotransferase: AURDEDRAFT_141048, AURDEDRAFT_182114.

[Lysine biosynthesis, AAA pathway, 2-oxoglutarate => 2-aminoadipate => lysine (module M00030, complete in this genome)]
1. 2-Oxoglutarate + Acetyl-CoA <=> (R)-2-Hydroxybutane-1,2,4-tricarboxylate. Acetyl-CoA + H2O + 2-Oxoglutarate <=> (R)-2-Hydroxybutane-1,2,4-tricarboxylate + CoA (R00271, EC 2.3.3.14). Catalysed by homocitrate synthase: AURDEDRAFT_112769.
2. (R)-2-Hydroxybutane-1,2,4-tricarboxylate <=> (Z)-But-1-ene-1,2,4-tricarboxylate. (R)-2-Hydroxybutane-1,2,4-tricarboxylate <=> (Z)-But-1-ene-1,2,4-tricarboxylate + H2O (R03444, EC 4.2.1.-). Catalysed by homoaconitase: AURDEDRAFT_78142.
3. (Z)-But-1-ene-1,2,4-tricarboxylate <=> Homoisocitrate. Homoisocitrate <=> (Z)-But-1-ene-1,2,4-tricarboxylate + H2O (R04371, EC 4.2.1.36). Catalysed by homoaconitate hydratase: AURDEDRAFT_112541.
4. Homoisocitrate <=> 2-Oxoadipate. Homoisocitrate + NAD+ <=> 2-Oxoadipate + CO2 + NADH + H+ (R01934, EC 1.1.1.87). Catalysed by homoisocitrate dehydrogenase: AURDEDRAFT_110590.
5. 2-Oxoadipate <=> L-2-Aminoadipate. L-2-Aminoadipate + 2-Oxoglutarate <=> 2-Oxoadipate + L-Glutamate (R01939, EC 2.6.1.39). Catalysed by aromatic amino acid aminotransferase I / 2-aminoadipate transaminase: AURDEDRAFT_114554, AURDEDRAFT_116968, AURDEDRAFT_130695, AURDEDRAFT_147363, AURDEDRAFT_54486, AURDEDRAFT_75410, AURDEDRAFT_93142.
6. L-2-Aminoadipate <=> L-2-Aminoadipate adenylate. L-2-Aminoadipate + ATP <=> L-2-Aminoadipate adenylate + Diphosphate (R03098, EC 1.2.1.95). Catalysed by L-2-aminoadipate reductase: AURDEDRAFT_110234.
7. L-2-Aminoadipate adenylate <=> alpha-Aminoadipoyl-S-acyl enzyme. L-2-Aminoadipate adenylate + Holo-Lys2 <=> alpha-Aminoadipoyl-S-acyl enzyme + AMP (R04863, EC 1.2.1.95). Catalysed by L-2-aminoadipate reductase: AURDEDRAFT_110234.
8. alpha-Aminoadipoyl-S-acyl enzyme <=> L-2-Aminoadipate 6-semialdehyde. alpha-Aminoadipoyl-S-acyl enzyme + NADPH + H+ <=> L-2-Aminoadipate 6-semialdehyde + Holo-Lys2 + NADP+ (R04390, EC 1.2.1.95). Catalysed by L-2-aminoadipate reductase: AURDEDRAFT_110234.
9. L-2-Aminoadipate 6-semialdehyde <=> N6-(L-1,3-Dicarboxypropyl)-L-lysine. N6-(L-1,3-Dicarboxypropyl)-L-lysine + NADP+ + H2O <=> L-Glutamate + L-2-Aminoadipate 6-semialdehyde + NADPH + H+ (R02315, EC 1.5.1.10). Catalysed by spermidine synthase / saccharopine dehydrogenase (NADP+, L-glutamate-forming): AURDEDRAFT_115750.
10. N6-(L-1,3-Dicarboxypropyl)-L-lysine <=> L-Lysine. N6-(L-1,3-Dicarboxypropyl)-L-lysine + NAD+ + H2O <=> L-Lysine + 2-Oxoglutarate + NADH + H+ (R00715, EC 1.5.1.7). Catalysed by saccharopine dehydrogenase (NAD+, L-lysine forming): AURDEDRAFT_111611.

[De novo purine biosynthesis, PRPP + glutamine => IMP (module M00048, complete in this genome)]
1. 5-Phospho-alpha-D-ribose 1-diphosphate + L-Glutamine <=> 5-Phosphoribosylamine. 5-Phosphoribosylamine + Diphosphate + L-Glutamate <=> L-Glutamine + 5-Phospho-alpha-D-ribose 1-diphosphate + H2O (R01072, EC 2.4.2.14). Catalysed by amidophosphoribosyltransferase: AURDEDRAFT_114435.
2. 5-Phosphoribosylamine <=> 5'-Phosphoribosylglycinamide. ATP + 5-Phosphoribosylamine + Glycine <=> ADP + Orthophosphate + 5'-Phosphoribosylglycinamide (R04144, EC 6.3.4.13). Catalysed by phosphoribosylamine--glycine ligase / phosphoribosylformylglycinamidine cyclo-ligase: AURDEDRAFT_120653.
3. 5'-Phosphoribosylglycinamide <=> 5'-Phosphoribosyl-N-formylglycinamide. 10-Formyltetrahydrofolate + 5'-Phosphoribosylglycinamide <=> Tetrahydrofolate + 5'-Phosphoribosyl-N-formylglycinamide (R04325, EC 2.1.2.2). Catalysed by phosphoribosylglycinamide formyltransferase: AURDEDRAFT_145847.
4. 5'-Phosphoribosyl-N-formylglycinamide <=> 2-(Formamido)-N1-(5'-phosphoribosyl)acetamidine. ATP + 5'-Phosphoribosyl-N-formylglycinamide + L-Glutamine + H2O <=> ADP + Orthophosphate + 2-(Formamido)-N1-(5'-phosphoribosyl)acetamidine + L-Glutamate (R04463, EC 6.3.5.3). Catalysed by phosphoribosylformylglycinamidine synthase: AURDEDRAFT_55021.
5. 2-(Formamido)-N1-(5'-phosphoribosyl)acetamidine <=> Aminoimidazole ribotide. ATP + 2-(Formamido)-N1-(5'-phosphoribosyl)acetamidine <=> ADP + Orthophosphate + Aminoimidazole ribotide (R04208, EC 6.3.3.1). Catalysed by phosphoribosylamine--glycine ligase / phosphoribosylformylglycinamidine cyclo-ligase: AURDEDRAFT_120653.
6. Aminoimidazole ribotide <=> 5-Carboxyamino-1-(5-phospho-D-ribosyl)imidazole. Reaction R07404. No gene is listed for this step.
7. 5-Carboxyamino-1-(5-phospho-D-ribosyl)imidazole <=> 1-(5-Phospho-D-ribosyl)-5-amino-4-imidazolecarboxylate. Reaction R07405. No gene is listed for this step.
* Alternative to steps 6-7: Aminoimidazole ribotide <=> 1-(5-Phospho-D-ribosyl)-5-amino-4-imidazolecarboxylate. 1-(5-Phospho-D-ribosyl)-5-amino-4-imidazolecarboxylate <=> Aminoimidazole ribotide + CO2 (R04209, EC 4.1.1.21). Catalysed by phosphoribosylaminoimidazole carboxylase: AURDEDRAFT_160414.
8. 1-(5-Phospho-D-ribosyl)-5-amino-4-imidazolecarboxylate <=> 1-(5'-Phosphoribosyl)-5-amino-4-(N-succinocarboxamide)-imidazole. ATP + 1-(5-Phospho-D-ribosyl)-5-amino-4-imidazolecarboxylate + L-Aspartate <=> ADP + Orthophosphate + 1-(5'-Phosphoribosyl)-5-amino-4-(N-succinocarboxamide)-imidazole (R04591, EC 6.3.2.6). Catalysed by phosphoribosylaminoimidazole-succinocarboxamide synthase: AURDEDRAFT_86076.
9. 1-(5'-Phosphoribosyl)-5-amino-4-(N-succinocarboxamide)-imidazole <=> 1-(5'-Phosphoribosyl)-5-amino-4-imidazolecarboxamide. 1-(5'-Phosphoribosyl)-5-amino-4-(N-succinocarboxamide)-imidazole <=> Fumarate + 1-(5'-Phosphoribosyl)-5-amino-4-imidazolecarboxamide (R04559, EC 4.3.2.2). Catalysed by adenylosuccinate lyase: AURDEDRAFT_111970.
10. 1-(5'-Phosphoribosyl)-5-amino-4-imidazolecarboxamide <=> 1-(5'-Phosphoribosyl)-5-formamido-4-imidazolecarboxamide. 10-Formyltetrahydrofolate + 1-(5'-Phosphoribosyl)-5-amino-4-imidazolecarboxamide <=> Tetrahydrofolate + 1-(5'-Phosphoribosyl)-5-formamido-4-imidazolecarboxamide (R04560, EC 2.1.2.3). Catalysed by phosphoribosylaminoimidazolecarboxamide formyltransferase / IMP cyclohydrolase: AURDEDRAFT_114588.
11. 1-(5'-Phosphoribosyl)-5-formamido-4-imidazolecarboxamide <=> IMP. IMP + H2O <=> 1-(5'-Phosphoribosyl)-5-formamido-4-imidazolecarboxamide (R01127, EC 3.5.4.10). Catalysed by phosphoribosylaminoimidazolecarboxamide formyltransferase / IMP cyclohydrolase: AURDEDRAFT_114588.

[Glycolysis (Embden-Meyerhof pathway), glucose => pyruvate (module M00001, complete in this genome)]
1. alpha-D-Glucose <=> alpha-D-Glucose 6-phosphate. ATP + alpha-D-Glucose <=> ADP + alpha-D-Glucose 6-phosphate (R01786, EC 2.7.1.1). Catalysed by hexokinase: AURDEDRAFT_110610, AURDEDRAFT_90981.
2. alpha-D-Glucose 6-phosphate <=> D-Fructose 6-phosphate (R13199, EC 5.3.1.9). Catalysed by glucose-6-phosphate isomerase: AURDEDRAFT_110258.
3. D-Fructose 6-phosphate <=> D-Fructose 1,6-bisphosphate. ATP + D-Fructose 6-phosphate <=> ADP + D-Fructose 1,6-bisphosphate (R00756, EC 2.7.1.11). Catalysed by 6-phosphofructokinase 1: AURDEDRAFT_112756, AURDEDRAFT_113448.
4. D-Fructose 1,6-bisphosphate <=> Glycerone phosphate + D-Glyceraldehyde 3-phosphate (R01068, EC 4.1.2.13). Catalysed by fructose-bisphosphate aldolase, class II: AURDEDRAFT_112497.
5. Glycerone phosphate <=> D-Glyceraldehyde 3-phosphate. D-Glyceraldehyde 3-phosphate <=> Glycerone phosphate (R01015, EC 5.3.1.1). Catalysed by triosephosphate isomerase (TIM): AURDEDRAFT_115942.
6. D-Glyceraldehyde 3-phosphate <=> 3-Phospho-D-glyceroyl phosphate. D-Glyceraldehyde 3-phosphate + Orthophosphate + NAD+ <=> 3-Phospho-D-glyceroyl phosphate + NADH + H+ (R01061, EC 1.2.1.12). Catalysed by glyceraldehyde 3-phosphate dehydrogenase (phosphorylating): AURDEDRAFT_152103.
7. 3-Phospho-D-glyceroyl phosphate <=> 3-Phospho-D-glycerate. ATP + 3-Phospho-D-glycerate <=> ADP + 3-Phospho-D-glyceroyl phosphate (R01512, EC 2.7.2.3). Catalysed by phosphoglycerate kinase: AURDEDRAFT_111038.
8. 3-Phospho-D-glycerate <=> 2-Phospho-D-glycerate. 2-Phospho-D-glycerate <=> 3-Phospho-D-glycerate (R01518, EC 5.4.2.12). Catalysed by 2,3-bisphosphoglycerate-independent phosphoglycerate mutase: AURDEDRAFT_170060.
9. 2-Phospho-D-glycerate <=> Phosphoenolpyruvate. 2-Phospho-D-glycerate <=> Phosphoenolpyruvate + H2O (R00658, EC 4.2.1.11). Catalysed by enolase 1/2/3: AURDEDRAFT_51988.
10. Phosphoenolpyruvate <=> Pyruvate. ATP + Pyruvate <=> ADP + Phosphoenolpyruvate (R00200, EC 2.7.1.40). Catalysed by pyruvate kinase: AURDEDRAFT_109880.

[Deoxyribonucleotide biosynthesis, ADP/GDP/CDP/UDP => dATP/dGTP/dCTP/dUTP (module M00053, complete in this genome)]
1. ADP <=> dADP. dADP + Thioredoxin disulfide + H2O <=> Thioredoxin + ADP (R02017, EC 1.17.4.1). Catalysed by ribonucleoside-diphosphate reductase subunit M1: AURDEDRAFT_116331, AURDEDRAFT_147076; ribonucleoside-diphosphate reductase subunit M2: AURDEDRAFT_110332, AURDEDRAFT_140589, AURDEDRAFT_159367, AURDEDRAFT_161255, AURDEDRAFT_161783, AURDEDRAFT_170879, AURDEDRAFT_170886, AURDEDRAFT_177699, AURDEDRAFT_43747, AURDEDRAFT_77142, AURDEDRAFT_77517.
2. dADP <=> dATP. ATP + dADP <=> ADP + dATP (R01137, EC 2.7.4.6). Catalysed by nucleoside-diphosphate kinase: AURDEDRAFT_111496.
3. New starting compound: GDP <=> dGDP. dGDP + Thioredoxin disulfide + H2O <=> GDP + Thioredoxin (R02019, EC 1.17.4.1). Catalysed by ribonucleoside-diphosphate reductase subunit M1: AURDEDRAFT_116331, AURDEDRAFT_147076; ribonucleoside-diphosphate reductase subunit M2: AURDEDRAFT_110332, AURDEDRAFT_140589, AURDEDRAFT_159367, AURDEDRAFT_161255, AURDEDRAFT_161783, AURDEDRAFT_170879, AURDEDRAFT_170886, AURDEDRAFT_177699, AURDEDRAFT_43747, AURDEDRAFT_77142, AURDEDRAFT_77517.
4. dGDP <=> dGTP. ATP + dGDP <=> ADP + dGTP (R01857, EC 2.7.4.6). Catalysed by nucleoside-diphosphate kinase: AURDEDRAFT_111496.
5. New starting compound: CDP <=> dCDP. dCDP + Thioredoxin disulfide + H2O <=> Thioredoxin + CDP (R02024, EC 1.17.4.1). Catalysed by ribonucleoside-diphosphate reductase subunit M1: AURDEDRAFT_116331, AURDEDRAFT_147076; ribonucleoside-diphosphate reductase subunit M2: AURDEDRAFT_110332, AURDEDRAFT_140589, AURDEDRAFT_159367, AURDEDRAFT_161255, AURDEDRAFT_161783, AURDEDRAFT_170879, AURDEDRAFT_170886, AURDEDRAFT_177699, AURDEDRAFT_43747, AURDEDRAFT_77142, AURDEDRAFT_77517.
6. dCDP <=> dCTP. ATP + dCDP <=> ADP + dCTP (R02326, EC 2.7.4.6). Catalysed by nucleoside-diphosphate kinase: AURDEDRAFT_111496.
7. New starting compound: UDP <=> dUDP. dUDP + Thioredoxin disulfide + H2O <=> Thioredoxin + UDP (R02018, EC 1.17.4.1). Catalysed by ribonucleoside-diphosphate reductase subunit M1: AURDEDRAFT_116331, AURDEDRAFT_147076; ribonucleoside-diphosphate reductase subunit M2: AURDEDRAFT_110332, AURDEDRAFT_140589, AURDEDRAFT_159367, AURDEDRAFT_161255, AURDEDRAFT_161783, AURDEDRAFT_170879, AURDEDRAFT_170886, AURDEDRAFT_177699, AURDEDRAFT_43747, AURDEDRAFT_77142, AURDEDRAFT_77517.
8. dUDP <=> dUTP. ATP + dUDP <=> ADP + dUTP (R02331, EC 2.7.4.6). Catalysed by nucleoside-diphosphate kinase: AURDEDRAFT_111496.

[Gluconeogenesis, oxaloacetate => fructose-6P (module M00003, complete in this genome)]
1. Oxaloacetate <=> Phosphoenolpyruvate. ATP + Oxaloacetate <=> ADP + Phosphoenolpyruvate + CO2 (R00341, EC 4.1.1.49). Catalysed by phosphoenolpyruvate carboxykinase (ATP): AURDEDRAFT_116763.
2. Phosphoenolpyruvate <=> 2-Phospho-D-glycerate. Reaction R00658 (AURDEDRAFT_51988), as in step 9 of module M00001.
3. 2-Phospho-D-glycerate <=> 3-Phospho-D-glycerate. Reaction R01518 (AURDEDRAFT_170060), as in step 8 of module M00001.
4. 3-Phospho-D-glycerate <=> 3-Phospho-D-glyceroyl phosphate. Reaction R01512 (AURDEDRAFT_111038), as in step 7 of module M00001.
5. 3-Phospho-D-glyceroyl phosphate <=> D-Glyceraldehyde 3-phosphate. Reaction R01061 (AURDEDRAFT_152103), as in step 6 of module M00001.
6. D-Glyceraldehyde 3-phosphate <=> Glycerone phosphate. Reaction R01015 (AURDEDRAFT_115942), as in step 5 of module M00001.
7. Glycerone phosphate + D-Glyceraldehyde 3-phosphate <=> D-Fructose 1,6-bisphosphate. Reaction R01068 (AURDEDRAFT_112497), as in step 4 of module M00001.
8. D-Fructose 1,6-bisphosphate <=> D-Fructose 6-phosphate. D-Fructose 1,6-bisphosphate + H2O <=> D-Fructose 6-phosphate + Orthophosphate (R00762, EC 3.1.3.11). Catalysed by fructose-1,6-bisphosphatase I: AURDEDRAFT_53932, AURDEDRAFT_88250.

[Shikimate pathway, phosphoenolpyruvate + erythrose-4P => chorismate (module M00022, complete in this genome)]
1. Phosphoenolpyruvate + D-Erythrose 4-phosphate <=> 2-Dehydro-3-deoxy-D-arabino-heptonate 7-phosphate. Phosphoenolpyruvate + D-Erythrose 4-phosphate + H2O <=> 2-Dehydro-3-deoxy-D-arabino-heptonate 7-phosphate + Orthophosphate (R01826, EC 2.5.1.54). Catalysed by 3-deoxy-7-phosphoheptulonate synthase: AURDEDRAFT_112494, AURDEDRAFT_116912.
2. 2-Dehydro-3-deoxy-D-arabino-heptonate 7-phosphate <=> 3-Dehydroquinate. 2-Dehydro-3-deoxy-D-arabino-heptonate 7-phosphate <=> 3-Dehydroquinate + Orthophosphate (R03083, EC 4.2.3.4). Catalysed by pentafunctional AROM polypeptide: AURDEDRAFT_186785.
